One subsystem of Lactobacillus helveticus CIRM-BIA 953 (Tjmoutinho/Lactobacillus), a genome-scale metabolic model of Lactobacillus helveticus: 11 reactions and 8 genes.
The model file names no subsystems; reactions are grouped by the subsystem or pathway that their identifiers have in BiGG, VMH, KEGG or MetaCyc, so a group may be only a fragment of its pathway.

- NADP + 5-Methyltetrahydrofolate <-> NADPH + H+ + 5-10-Methylenetetrahydrofolate in the cytosol. 5-methyltetrahydrofolate:NADP+ oxidoreductase (EC 1.5.1.20), encoded by 1226335_._3_._peg_._1687.
- NADP + 5-10-Methylenetetrahydrofolate <-> NADPH + 5-10-Methenyltetrahydrofolate in the cytosol. 5,10-methylenetetrahydrofolate:NADP+ oxidoreductase (EC 1.5.1.5), encoded by 1226335_._3_._peg_._2235 and 1226335_._3_._peg_._2235.
- H2O + 5-10-Methenyltetrahydrofolate <-> H+ + 10-Formyltetrahydrofolate in the cytosol. 5,10-Methenyltetrahydrofolate 5-hydrolase(decyclizing) (EC 3.5.4.9), encoded by (1226335_._3_._peg_._2199 or 1226335_._3_._peg_._80) or (1226335_._3_._peg_._2235 and 1226335_._3_._peg_._2235).
- ATP + Formate + Tetrahydrofolate <-> ADP + Phosphate + 10-Formyltetrahydrofolate in the cytosol. Formate:tetrahydrofolate ligase (ADP-forming) (EC 6.3.4.3), encoded by 1226335_._3_._peg_._2199 or 1226335_._3_._peg_._80.
- 2 H+ + Tetrahydrofolate + N-Formyl-GAR <-> H2O + 5-10-Methenyltetrahydrofolate + GAR in the cytosol. rxn03005 (EC 2.1.2.2), encoded by 1226335_._3_._peg_._2190.
- H2O + 5-10-Methenyltetrahydrofolate <-> H+ + 5-Formyltetrahydrofolate in the cytosol. S-Aminomethyldihydrolipoylprotein:(6S)-tetrahydrofolate aminomethyltransferase (ammonia-forming) (EC 2.1.2.10), encoded by 1226335_._3_._peg_._2190.
- L-Glutamate + 5-Formyltetrahydrofolate <-> H+ + Tetrahydrofolate + N-Formyl-L-glutamate in the cytosol. 5-Formyltetrahydrofolate:L-glutamate N-formiminotransferase (EC 2.1.2.5), encoded by 1226335_._3_._peg_._2245.
- NADP + Tetrahydrofolate <-> NADPH + H+ + Dihydrofolate in the cytosol. 5,6,7,8-Tetrahydrofolate:NADP+ oxidoreductase (EC 1.5.1.3), encoded by 1226335_._3_._peg_._1770.
- NADP + Dihydrofolate <-> NADPH + H+ + Folate in the cytosol. Dihydrofolate:NADP+ oxidoreductase (EC 1.5.1.3), encoded by 1226335_._3_._peg_._1770.
- ATP + 5-Formyltetrahydrofolate -> ADP + Phosphate + 5-10-Methenyltetrahydrofolate in the cytosol. 5-Formyltetrahydrofolate cyclo-ligase (ADP-forming) (EC 6.3.3.2), encoded by 1226335_._3_._peg_._1710.
- NAD + 5-Methyltetrahydrofolate <-> NADH + H+ + 5-10-Methylenetetrahydrofolate in the cytosol. 5-methyltetrahydrofolate:NAD+ oxidoreductase (EC 1.5.1.20), encoded by 1226335_._3_._peg_._1687.

Subsystem: One carbon pool by folate